Galactose metabolism in Limosilactobacillus reuteri subsp. reuteri JCM 1112 = DSM 20016
Subsystem of Lactobacillus reuteri DSM 20016 (Tjmoutinho/Lactobacillus), a genome-scale metabolic model of Limosilactobacillus reuteri subsp. reuteri JCM 1112 = DSM 20016. It holds 15 reactions and 10 genes.
The model file names no subsystems; reactions are grouped by the subsystem or pathway that their identifiers have in BiGG, VMH, KEGG or MetaCyc, so a group may be only a fragment of its pathway.

1. UDPglucose 4-epimerase (rxn00214_c), EC 5.1.3.2
   UDP-glucose ⇌ UDP-galactose  (cytosol)
   Genes: 557436_._4_._peg_._348

2. UDP-D-galactopyranose furanomutase (rxn00358_c), EC 5.4.99.9
   UDP-galactose ⇌ UDP-D-galacto-1,4-furanose  (cytosol)
   Genes: 557436_._4_._peg_._1388

3. UTP:alpha-D-galactose-1-phosphate uridylyltransferase (rxn00355_c), EC 2.7.7.10
   UTP + D-Galactose 1-phosphate ⇌ PPi + UDP-galactose  (cytosol)
   Genes: 557436_._4_._peg_._1793

4. D-Galactose 6-phosphate ketol-isomerase (rxn02318_c), EC 5.3.1.26
   6-Phospho-D-galactose ⇌ D-Tagatose 6-phosphate  (cytosol)
   Genes: 557436_._4_._peg_._497

5. UTP:D-Tagatose 6-phosphate 1-phosphotransferase (rxn02316_c), EC 2.7.1.11
   UTP + D-Tagatose 6-phosphate ⇌ UDP + H+ + D-Tagatose 1,6-biphosphate  (cytosol)
   Genes: 557436_._4_._peg_._1302 or 557436_._4_._peg_._1513

6. CTP:D-Tagatose 6-phosphate 1-phosphotransferase (rxn02315_c), EC 2.7.1.11
   CTP + D-Tagatose 6-phosphate ⇌ H+ + CDP + D-Tagatose 1,6-biphosphate  (cytosol)
   Genes: 557436_._4_._peg_._1302 or 557436_._4_._peg_._1513

7. ATP:D-tagatose-6-phosphate 1-phosphotransferase (rxn02314_c), EC 2.7.1.11, 2.7.1.144, 2.7.1.56
   ATP + D-Tagatose 6-phosphate ⇌ ADP + H+ + D-Tagatose 1,6-biphosphate  (cytosol)
   Genes: (557436_._4_._peg_._1302 or 557436_._4_._peg_._1513) or 557436_._4_._peg_._1794

8. ITP:D-Tagatose 6-phosphate 1-phosphotransferase (rxn02317_c), EC 2.7.1.11
   ITP + D-Tagatose 6-phosphate ⇌ H+ + IDP + D-Tagatose 1,6-biphosphate  (cytosol)
   Genes: 557436_._4_._peg_._1302 or 557436_._4_._peg_._1513

9. a-galactosidase (stachyose) (rxn02596_c), EC 3.2.1.22
   H2O + Stachyose → Galactose + Melitose  (cytosol)
   Genes: 557436_._4_._peg_._919

10. melibiose galactohydrolase (rxn00817_c), EC 3.2.1.22
   H2O + Melibiose ⇌ D-Glucose + Galactose  (cytosol)
   Genes: 557436_._4_._peg_._919

11. ATP:D-galactose 1-phosphotransferase (rxn00808_c), EC 2.7.1.6
   ATP + Galactose ⇌ ADP + H+ + D-Galactose 1-phosphate  (cytosol)
   Genes: 557436_._4_._peg_._1794

12. Raffinose galactohydrolase (rxn00818_c), EC 3.2.1.22
   H2O + Melitose → Sucrose + Galactose  (cytosol)
   Genes: 557436_._4_._peg_._919

13. sucrose glucohydrolase (rxn00575_c), EC 3.2.1.10, 3.2.1.20, 3.2.1.48
   H2O + Sucrose → D-Glucose + D-Fructose  (cytosol)
   Genes: 557436_._4_._peg_._87

14. 2-dehydro-3-deoxy-D-galactonate-6-phosphate D-glyceraldehyde-3-phosphate-lyase (pyruvate-forming) (rxn00783_c), EC 4.1.2.21, 4.1.2.55
   2-Dehydro-3-deoxy-D-galactonate 6-phosphate ⇌ Pyruvate + Glyceraldehyde3-phosphate  (cytosol)
   Genes: 557436_._4_._peg_._1294

15. rxn03838 (rxn03838_c), EC 3.2.1.22
   H2O + Manninotriose → Galactose + Melibiose  (cytosol)
   Genes: 557436_._4_._peg_._919